PC9.15_draft (dr-richard-barker/Myco_tissue_RNAseq): Folate biosynthesis
Organism: an organism or community that the file does not name
13 reactions and 6 genes.
The model file names no subsystems; reactions are grouped by the subsystem or pathway that their identifiers have in BiGG, VMH, KEGG or MetaCyc, so a group may be only a fragment of its pathway.

reaction | equation | compartment | EC | gene rule | PMID
rxn00302: GTP 8,9-hydrolase | H2O + GTP => Formamidopyrimidine nucleoside triphosphate + H+ | cytosol | 3.5.4.16 | KAJ8697945.1 | -
rxn03419: formamidopyrimidine nucleoside triphosphate amidohydrolase | H2O + Formamidopyrimidine nucleoside triphosphate <=> 2,5-Diaminopyrimidine nucleoside triphosphate + Formate + H+ | cytosol | 3.5.4.16 | KAJ8697945.1 | -
rxn03421: 2,5-Diaminopyrimidine nucleoside triphosphate mutase | 2,5-Diaminopyrimidine nucleoside triphosphate <=> 2,5-Diamino-6-(5'-triphosphoryl-3',4'-trihydroxy-2'-oxopentyl)- amino-4-oxopyrimidine | cytosol | 3.5.4.16 | KAJ8697945.1 | -
rxn03174: 2-Amino-4-hydroxy-6-(erythro-1,2,3-trihydroxypropyl) dihydropteridine triphosphate hydrolase | 2,5-Diamino-6-(5'-triphosphoryl-3',4'-trihydroxy-2'-oxopentyl)- amino-4-oxopyrimidine => H2O + 7,8-Dihydroneopterin 3'-triphosphate | cytosol | 3.5.4.16 | KAJ8697945.1 | -
rxn03167: 2-Amino-4-hydroxy-6-(erythro-1,2,3-trihydroxypropyl) dihydropteridine triphosphate phosphohydrolase (alkaline optimum) | 3 H2O + 7,8-Dihydroneopterin 3'-triphosphate => 3 Phosphate + 2 H+ + Dihydroneopterin | cytosol | 3.1.3.1 | KAJ8692534.1 or KAJ8700102.1 or KAJ8700230.1 | -
rxn02504: 2-amino-4-hydroxy-6-(D-erythro-1,2,3-trihydroxypropyl)-7,8-dihydropteridine glycolaldehyde-lyase | Dihydroneopterin <=> Glycolaldehyde + 6-hydroxymethyl dihydropterin | cytosol | 4.1.2.25 | KAJ8690788.1 | -
rxn02200: 2-amino-4-hydroxy-6-hydroxymethyl-7,8-dihydropteridine:4-aminobenzoate 2-amino-4-hydroxydihydropteridine-6-methenyltransferase | ABEE + 6-hydroxymethyl dihydropterin <=> H2O + Dihydropteroate | cytosol | 2.5.1.15 | KAJ8690788.1 | -
rxn01603: 7,8-dihydropteroate:L-glutamate ligase (ADP-forming) | Dihydropteroate + ATP + L-Glutamate => ADP + Phosphate + H+ + Dihydrofolate | cytosol | 6.3.2.12, 6.3.2.17 | KAJ8702315.1 | -
rxn02503: ATP:2-amino-4-hydroxy-6-hydroxymethyl-7,8-dihydropteridine 6'-pyrophosphotransferase | ATP + 6-hydroxymethyl dihydropterin <=> AMP + 2 H+ + 2-Amino-4-hydroxy-6-hydroxymethyl-7-8-dihydropteridinediphosphate | cytosol | 2.7.6.3 | KAJ8690788.1 | -
rxn02201: 2-amino-4-hydroxy-6-hydroxymethyl-7,8-dihydropteridine-diphosphate:4-aminobenzoate 2-amino-4-hydroxydihydropteridine-6-methenyltransferase | 2-Amino-4-hydroxy-6-hydroxymethyl-7-8-dihydropteridinediphosphate + ABEE => PPi + Dihydropteroate | cytosol | 2.5.1.15 | KAJ8690788.1 | -
rxn00689: Tetrahydrofolate:L-glutamate gamma-ligase (ADP-forming) | ATP + L-Glutamate + Tetrahydrofolate => THF-L-glutamate + ADP + Phosphate + H+ | cytosol | 6.3.2.17 | KAJ8702315.1 | -
rxn15454: Tetrahydrofolyl-[Glu](n):L-glutamate gamma-ligase (ADP-forming) | ATP + L-Glutamate => ADP + Phosphate + THF-L-glutamate | cytosol | 6.3.2.17 | KAJ8702315.1 | -
rxn27860: RXN-6102 | ATP + L-Glutamate + Tetrahydrofolate => (6S)-H4PteGlu2 + ADP + Phosphate + H+ | cytosol | 6.3.2.17 | KAJ8702315.1 | -

Genes: KAJ8697945.1, KAJ8702315.1, KAJ8690788.1, KAJ8692534.1, KAJ8700102.1, KAJ8700230.1